One subsystem of Model Exported from COBRA Toolbox (emilpaulitz/PCM), a genome-scale metabolic model of an organism or community that the file does not name: 7 reactions and 107 genes (part 6 of 19).

(continued) and ATTaz_0_1G70150 and ATTaz_0_2G13910 and ATTaz_0_2G29660 and ATTaz_0_2G29860 and ATTaz_0_3G30370 and ATTaz_0_4G14310 and ATTaz_0_5G64940 and AtCg00070 and AtCg00080 and AtCg00220 and AtCg00300 and AtCg00550 and AtCg00560 and AtCg00570 and AtCg00580 and AtCg00690 and AtCg00700) or (ATTaz_0_CG10050 and ATTaz_0_CG10250 and ATTaz_0_CG10360 and ATTaz_0_CG10700 and ATTaz_0_CG10860 and ATTaz_0_1G42060 and ATTaz_0_1G59500 and ATTaz_0_1G70150 and ATTaz_0_2G13910 and ATTaz_0_2G29660 and ATTaz_0_2G29860 and ATTaz_0_3G30370 and ATTaz_0_4G14310 and ATTaz_0_5G64940 and AtCg00070 and AtCg00080 and AtCg00220 and AtCg00300 and AtCg00550 and AtCg00560 and AtCg00570 and AtCg00580 and AtCg00690 and AtCg00700) or (ATTaz_0_CG10050 and ATTaz_0_CG10250 and ATTaz_0_CG10360 and ATTaz_0_CG10570 and ATTaz_0_CG10990 and ATTaz_0_1G42060 and ATTaz_0_1G59500 and ATTaz_0_1G70150 and ATTaz_0_2G13910 and ATTaz_0_2G29660 and ATTaz_0_2G29860 and ATTaz_0_3G30370 and ATTaz_0_4G14310 and ATTaz_0_5G64940 and AtCg00070 and AtCg00080 and AtCg00220 and AtCg00300 and AtCg00550 and AtCg00560 and AtCg00570 and AtCg00580 and AtCg00690 and AtCg00700) or (ATTaz_0_CG10050 and ATTaz_0_CG10250 and ATTaz_0_CG10360 and ATTaz_0_CG10560 and ATTaz_0_CG11000 and ATTaz_0_1G42060 and ATTaz_0_1G59500 and ATTaz_0_1G70150 and ATTaz_0_2G13910 and ATTaz_0_2G29660 and ATTaz_0_2G29860 and ATTaz_0_3G30370 and ATTaz_0_4G14310 and ATTaz_0_5G64940 and AtCg00070 and AtCg00080 and AtCg00220 and AtCg00300 and AtCg00550 and AtCg00560 and AtCg00570 and AtCg00580 and AtCg00690 and AtCg00700) or (ATTaz_0_CG10190 and ATTaz_0_CG10250 and ATTaz_0_CG10360 and ATTaz_0_CG10700 and ATTaz_0_CG10710 and ATTaz_0_1G42060 and ATTaz_0_1G59500 and ATTaz_0_1G70150 and ATTaz_0_2G13910 and ATTaz_0_2G29660 and ATTaz_0_2G29860 and ATTaz_0_3G30370 and ATTaz_0_4G14310 and ATTaz_0_5G64940 and AtCg00070 and AtCg00080 and AtCg00220 and AtCg00300 and AtCg00550 and AtCg00560 and AtCg00570 and AtCg00580 and AtCg00690 and AtCg00700) or (ATTaz_0_CG10110 and ATTaz_0_CG10310 and ATTaz_0_CG10360 and ATTaz_0_CG10570 and ATTaz_0_CG10850 and ATTaz_0_1G42060 and ATTaz_0_1G59500 and ATTaz_0_1G70150 and ATTaz_0_2G13910 and ATTaz_0_2G29660 and ATTaz_0_2G29860 and ATTaz_0_3G30370 and ATTaz_0_4G14310 and ATTaz_0_5G64940 and AtCg00070 and AtCg00080 and AtCg00220 and AtCg00300 and AtCg00550 and AtCg00560 and AtCg00570 and AtCg00580 and AtCg00690 and AtCg00700) or (ATTaz_0_CG10110 and ATTaz_0_CG10310 and ATTaz_0_CG10360 and ATTaz_0_CG10560 and ATTaz_0_CG10860 and ATTaz_0_1G42060 and ATTaz_0_1G59500 and ATTaz_0_1G70150 and ATTaz_0_2G13910 and ATTaz_0_2G29660 and ATTaz_0_2G29860 and ATTaz_0_3G30370 and ATTaz_0_4G14310 and ATTaz_0_5G64940 and AtCg00070 and AtCg00080 and AtCg00220 and AtCg00300 and AtCg00550 and AtCg00560 and AtCg00570 and AtCg00580 and AtCg00690 and AtCg00700) or (ATTaz_0_CG10110 and ATTaz_0_CG10310 and ATTaz_0_CG10360 and ATTaz_0_CG10700 and ATTaz_0_CG10710 and ATTaz_0_1G42060 and ATTaz_0_1G59500 and ATTaz_0_1G70150 and ATTaz_0_2G13910 and ATTaz_0_2G29660 and ATTaz_0_2G29860 and ATTaz_0_3G30370 and ATTaz_0_4G14310 and ATTaz_0_5G64940 and AtCg00070 and AtCg00080 and AtCg00220 and AtCg00300 and AtCg00550 and AtCg00560 and AtCg00570 and AtCg00580 and AtCg00690 and AtCg00700) or (ATTaz_0_CG10110 and ATTaz_0_CG10250 and ATTaz_0_CG10360 and ATTaz_0_CG10570 and ATTaz_0_CG10850 and ATTaz_0_1G42060 and ATTaz_0_1G59500 and ATTaz_0_1G70150 and ATTaz_0_2G13910 and ATTaz_0_2G29660 and ATTaz_0_2G29860 and ATTaz_0_3G30370 and ATTaz_0_4G14310 and ATTaz_0_5G64940 and AtCg00070 and AtCg00080 and AtCg00220 and AtCg00300 and AtCg00550 and AtCg00560 and AtCg00570 and AtCg00580 and AtCg00690 and AtCg00700) or (ATTaz_0_CG10110 and ATTaz_0_CG10250 and ATTaz_0_CG10360 and ATTaz_0_CG10560 and ATTaz_0_CG10860 and ATTaz_0_1G42060 and ATTaz_0_1G59500 and ATTaz_0_1G70150 and ATTaz_0_2G13910 and ATTaz_0_2G29660 and ATTaz_0_2G29860 and ATTaz_0_3G30370 and ATTaz_0_4G14310 and ATTaz_0_5G64940 and AtCg00070 and AtCg00080 and AtCg00220 and AtCg00300 and AtCg00550 and AtCg00560 and AtCg00570 and AtCg00580 and AtCg00690 and AtCg00700) or (ATTaz_0_CG10050 and ATTaz_0_CG10310 and ATTaz_0_CG10360 and ATTaz_0_CG10570 and ATTaz_0_CG10850 and ATTaz_0_1G42060 and ATTaz_0_1G59500 and ATTaz_0_1G70150 and ATTaz_0_2G13910 and ATTaz_0_2G29660 and ATTaz_0_2G29860 and ATTaz_0_3G30370 and ATTaz_0_4G14310 and ATTaz_0_5G64940 and AtCg00070 and AtCg00080 and AtCg00220 and AtCg00300 and AtCg00550 and AtCg00560 and AtCg00570 and AtCg00580 and AtCg00690 and AtCg00700) or (ATTaz_0_CG10050 and ATTaz_0_CG10310 and ATTaz_0_CG10360 and ATTaz_0_CG10560 and ATTaz_0_CG10860 and ATTaz_0_1G42060 and ATTaz_0_1G59500 and ATTaz_0_1G70150 and ATTaz_0_2G13910 and ATTaz_0_2G29660 and ATTaz_0_2G29860 and ATTaz_0_3G30370 and ATTaz_0_4G14310 and ATTaz_0_5G64940 and AtCg00070 and AtCg00080 and AtCg00220 and AtCg00300 and AtCg00550 and AtCg00560 and AtCg00570 and AtCg00580 and AtCg00690 and AtCg00700) or (ATTaz_0_CG10190 and ATTaz_0_CG10310 and ATTaz_0_CG10360 and ATTaz_0_CG10570 and ATTaz_0_CG10700 and ATTaz_0_1G42060 and ATTaz_0_1G59500 and ATTaz_0_1G70150 and ATTaz_0_2G13910 and ATTaz_0_2G29660 and ATTaz_0_2G29860 and ATTaz_0_3G30370 and ATTaz_0_4G14310 and ATTaz_0_5G64940 and AtCg00070 and AtCg00080 and AtCg00220 and AtCg00300 and AtCg00550 and AtCg00560 and AtCg00570 and AtCg00580 and AtCg00690 and AtCg00700) or (ATTaz_0_CG10190 and ATTaz_0_CG10310 and ATTaz_0_CG10360 and ATTaz_0_CG10560 and ATTaz_0_CG10710 and ATTaz_0_1G42060 and ATTaz_0_1G59500 and ATTaz_0_1G70150 and ATTaz_0_2G13910 and ATTaz_0_2G29660 and ATTaz_0_2G29860 and ATTaz_0_3G30370 and ATTaz_0_4G14310 and ATTaz_0_5G64940 and AtCg00070 and AtCg00080 and AtCg00220 and AtCg00300 and AtCg00550 and AtCg00560 and AtCg00570 and AtCg00580 and AtCg00690 and AtCg00700) or (ATTaz_0_CG10110 and ATTaz_0_CG10250 and ATTaz_0_CG10360 and ATTaz_0_CG10700 and ATTaz_0_CG10710 and ATTaz_0_1G42060 and ATTaz_0_1G59500 and ATTaz_0_1G70150 and ATTaz_0_2G13910 and ATTaz_0_2G29660 and ATTaz_0_2G29860 and ATTaz_0_3G30370 and ATTaz_0_4G14310 and ATTaz_0_5G64940 and AtCg00070 and AtCg00080 and AtCg00220 and AtCg00300 and AtCg00550 and AtCg00560 and AtCg00570 and AtCg00580 and AtCg00690 and AtCg00700) or (ATTaz_0_CG10050 and ATTaz_0_CG10310 and ATTaz_0_CG10360 and ATTaz_0_CG10700 and ATTaz_0_CG10710 and ATTaz_0_1G42060 and ATTaz_0_1G59500 and ATTaz_0_1G70150 and ATTaz_0_2G13910 and ATTaz_0_2G29660 and ATTaz_0_2G29860 and ATTaz_0_3G30370 and ATTaz_0_4G14310 and ATTaz_0_5G64940 and AtCg00070 and AtCg00080 and AtCg00220 and AtCg00300 and AtCg00550 and AtCg00560 and AtCg00570 and AtCg00580 and AtCg00690 and AtCg00700) or (ATTaz_0_CG10050 and ATTaz_0_CG10250 and ATTaz_0_CG10360 and ATTaz_0_CG10570 and ATTaz_0_CG10850 and ATTaz_0_1G42060 and ATTaz_0_1G59500 and ATTaz_0_1G70150 and ATTaz_0_2G13910 and ATTaz_0_2G29660 and ATTaz_0_2G29860 and ATTaz_0_3G30370 and ATTaz_0_4G14310 and ATTaz_0_5G64940 and AtCg00070 and AtCg00080 and AtCg00220 and AtCg00300 and AtCg00550 and AtCg00560 and AtCg00570 and AtCg00580 and AtCg00690 and AtCg00700) or (ATTaz_0_CG10050 and ATTaz_0_CG10250 and ATTaz_0_CG10360 and ATTaz_0_CG10560 and ATTaz_0_CG10860 and ATTaz_0_1G42060 and ATTaz_0_1G59500 and ATTaz_0_1G70150 and ATTaz_0_2G13910 and ATTaz_0_2G29660 and ATTaz_0_2G29860 and ATTaz_0_3G30370 and ATTaz_0_4G14310 and ATTaz_0_5G64940 and AtCg00070 and AtCg00080 and AtCg00220 and AtCg00300 and AtCg00550 and AtCg00560 and AtCg00570 and AtCg00580 and AtCg00690 and AtCg00700) or (ATTaz_0_CG10190 and ATTaz_0_CG10250 and ATTaz_0_CG10360 and ATTaz_0_CG10570 and ATTaz_0_CG10700 and ATTaz_0_1G42060 and ATTaz_0_1G59500 and ATTaz_0_1G70150 and ATTaz_0_2G13910 and ATTaz_0_2G29660 and ATTaz_0_2G29860 and ATTaz_0_3G30370 and ATTaz_0_4G14310 and ATTaz_0_5G64940 and AtCg00070 and AtCg00080 and AtCg00220 and AtCg00300 and AtCg00550 and AtCg00560 and AtCg00570 and AtCg00580 and AtCg00690 and AtCg00700) or (ATTaz_0_CG10190 and ATTaz_0_CG10250 and ATTaz_0_CG10360 and ATTaz_0_CG10560 and ATTaz_0_CG10710 and ATTaz_0_1G42060 and ATTaz_0_1G59500 and ATTaz_0_1G70150 and ATTaz_0_2G13910 and ATTaz_0_2G29660 and ATTaz_0_2G29860 and ATTaz_0_3G30370 and ATTaz_0_4G14310 and ATTaz_0_5G64940 and AtCg00070 and AtCg00080 and AtCg00220 and AtCg00300 and AtCg00550 and AtCg00560 and AtCg00570 and AtCg00580 and AtCg00690 and AtCg00700) or (ATTaz_0_CG10050 and ATTaz_0_CG10250 and ATTaz_0_CG10360 and ATTaz_0_CG10700 and ATTaz_0_CG10710 and ATTaz_0_1G42060 and ATTaz_0_1G59500 and ATTaz_0_1G70150 and ATTaz_0_2G13910 and ATTaz_0_2G29660 and ATTaz_0_2G29860 and ATTaz_0_3G30370 and ATTaz_0_4G14310 and ATTaz_0_5G64940 and AtCg00070 and AtCg00080 and AtCg00220 and AtCg00300 and AtCg00550 and AtCg00560 and AtCg00570 and AtCg00580 and AtCg00690 and AtCg00700) or (ATTaz_0_CG10110 and ATTaz_0_CG10310 and ATTaz_0_CG10360 and ATTaz_0_CG10570 and ATTaz_0_CG10700 and ATTaz_0_1G42060 and ATTaz_0_1G59500 and ATTaz_0_1G70150 and ATTaz_0_2G13910 and ATTaz_0_2G29660 and ATTaz_0_2G29860 and ATTaz_0_3G30370 and ATTaz_0_4G14310 and ATTaz_0_5G64940 and AtCg00070 and AtCg00080 and AtCg00220 and AtCg00300 and AtCg00550 and AtCg00560 and AtCg00570 and AtCg00580 and AtCg00690 and AtCg00700) or (ATTaz_0_CG10110 and ATTaz_0_CG10310 and ATTaz_0_CG10360 and ATTaz_0_CG10560 and ATTaz_0_CG10710 and ATTaz_0_1G42060 and ATTaz_0_1G59500 and ATTaz_0_1G70150 and ATTaz_0_2G13910 and ATTaz_0_2G29660 and ATTaz_0_2G29860 and ATTaz_0_3G30370 and ATTaz_0_4G14310 and ATTaz_0_5G64940 and AtCg00070 and AtCg00080 and AtCg00220 and AtCg00300 and AtCg00550 and AtCg00560 and AtCg00570 and AtCg00580 and AtCg00690 and AtCg00700) or (ATTaz_0_CG10190 and ATTaz_0_CG10310 and ATTaz_0_CG10360 and ATTaz_0_CG10560 and ATTaz_0_CG10570 and ATTaz_0_1G42060 and ATTaz_0_1G59500 and ATTaz_0_1G70150 and ATTaz_0_2G13910 and ATTaz_0_2G29660 and ATTaz_0_2G29860 and ATTaz_0_3G30370 and ATTaz_0_4G14310 and ATTaz_0_5G64940 and AtCg00070 and AtCg00080 and AtCg00220 and AtCg00300 and AtCg00550 and AtCg00560 and AtCg00570 and AtCg00580 and AtCg00690 and AtCg00700) or (ATTaz_0_CG10110 and ATTaz_0_CG10250 and ATTaz_0_CG10360 and ATTaz_0_CG10570 and ATTaz_0_CG10700 and ATTaz_0_1G42060 and ATTaz_0_1G59500 and ATTaz_0_1G70150 and ATTaz_0_2G13910 and ATTaz_0_2G29660 and ATTaz_0_2G29860 and ATTaz_0_3G30370 and ATTaz_0_4G14310 and ATTaz_0_5G64940 and AtCg00070 and AtCg00080 and AtCg00220 and AtCg00300 and AtCg00550 and AtCg00560 and AtCg00570 and AtCg00580 and AtCg00690 and AtCg00700) or (ATTaz_0_CG10110 and ATTaz_0_CG10250 and ATTaz_0_CG10360 and ATTaz_0_CG10560 and ATTaz_0_CG10710 and ATTaz_0_1G42060 and ATTaz_0_1G59500 and ATTaz_0_1G70150 and ATTaz_0_2G13910 and ATTaz_0_2G29660 and ATTaz_0_2G29860 and ATTaz_0_3G30370 and ATTaz_0_4G14310 and ATTaz_0_5G64940 and AtCg00070 and AtCg00080 and AtCg00220 and AtCg00300 and AtCg00550 and AtCg00560 and AtCg00570 and AtCg00580 and AtCg00690 and AtCg00700) or (ATTaz_0_CG10050 and ATTaz_0_CG10310 and ATTaz_0_CG10360 and ATTaz_0_CG10570 and ATTaz_0_CG10700 and ATTaz_0_1G42060 and ATTaz_0_1G59500 and ATTaz_0_1G70150 and ATTaz_0_2G13910 and ATTaz_0_2G29660 and ATTaz_0_2G29860 and ATTaz_0_3G30370 and ATTaz_0_4G14310 and ATTaz_0_5G64940 and AtCg00070 and AtCg00080 and AtCg00220 and AtCg00300 and AtCg00550 and AtCg00560 and AtCg00570 and AtCg00580 and AtCg00690 and AtCg00700) or (ATTaz_0_CG10050 and ATTaz_0_CG10310 and ATTaz_0_CG10360 and ATTaz_0_CG10560 and ATTaz_0_CG10710 and ATTaz_0_1G42060 and ATTaz_0_1G59500 and ATTaz_0_1G70150 and ATTaz_0_2G13910 and ATTaz_0_2G29660 and ATTaz_0_2G29860 and ATTaz_0_3G30370 and ATTaz_0_4G14310 and ATTaz_0_5G64940 and AtCg00070 and AtCg00080 and AtCg00220 and AtCg00300 and AtCg00550 and AtCg00560 and AtCg00570 and AtCg00580 and AtCg00690 and AtCg00700) or (ATTaz_0_CG10190 and ATTaz_0_CG10250 and ATTaz_0_CG10360 and ATTaz_0_CG10560 and ATTaz_0_CG10570 and ATTaz_0_1G42060 and ATTaz_0_1G59500 and ATTaz_0_1G70150 and ATTaz_0_2G13910 and ATTaz_0_2G29660 and ATTaz_0_2G29860 and ATTaz_0_3G30370 and ATTaz_0_4G14310 and ATTaz_0_5G64940 and AtCg00070 and AtCg00080 and AtCg00220 and AtCg00300 and AtCg00550 and AtCg00560 and AtCg00570 and AtCg00580 and AtCg00690 and AtCg00700) or (ATTaz_0_CG10050 and ATTaz_0_CG10250 and ATTaz_0_CG10360 and ATTaz_0_CG10570 and ATTaz_0_CG10700 and ATTaz_0_1G42060 and ATTaz_0_1G59500 and ATTaz_0_1G70150 and ATTaz_0_2G13910 and ATTaz_0_2G29660 and ATTaz_0_2G29860 and ATTaz_0_3G30370 and ATTaz_0_4G14310 and ATTaz_0_5G64940 and AtCg00070 and AtCg00080 and AtCg00220 and AtCg00300 and AtCg00550 and AtCg00560 and AtCg00570 and AtCg00580 and AtCg00690 and AtCg00700) or (ATTaz_0_CG10050 and ATTaz_0_CG10250 and ATTaz_0_CG10360 and ATTaz_0_CG10560 and ATTaz_0_CG10710 and ATTaz_0_1G42060 and ATTaz_0_1G59500 and ATTaz_0_1G70150 and ATTaz_0_2G13910 and ATTaz_0_2G29660 and ATTaz_0_2G29860 and ATTaz_0_3G30370 and ATTaz_0_4G14310 and ATTaz_0_5G64940 and AtCg00070 and AtCg00080 and AtCg00220 and AtCg00300 and AtCg00550 and AtCg00560 and AtCg00570 and AtCg00580 and AtCg00690 and AtCg00700) or (ATTaz_0_CG10110 and ATTaz_0_CG10310 and ATTaz_0_CG10360 and ATTaz_0_CG10560 and ATTaz_0_CG10570 and ATTaz_0_1G42060 and ATTaz_0_1G59500 and ATTaz_0_1G70150 and ATTaz_0_2G13910 and ATTaz_0_2G29660 and ATTaz_0_2G29860 and ATTaz_0_3G30370 and ATTaz_0_4G14310 and ATTaz_0_5G64940 and AtCg00070 and AtCg00080 and AtCg00220 and AtCg00300 and AtCg00550 and AtCg00560 and AtCg00570 and AtCg00580 and AtCg00690 and AtCg00700) or (ATTaz_0_CG10110 and ATTaz_0_CG10250 and ATTaz_0_CG10360 and ATTaz_0_CG10560 and ATTaz_0_CG10570 and ATTaz_0_1G42060 and ATTaz_0_1G59500 and ATTaz_0_1G70150 and ATTaz_0_2G13910 and ATTaz_0_2G29660 and ATTaz_0_2G29860 and ATTaz_0_3G30370 and ATTaz_0_4G14310 and ATTaz_0_5G64940 and AtCg00070 and AtCg00080 and AtCg00220 and AtCg00300 and AtCg00550 and AtCg00560 and AtCg00570 and AtCg00580 and AtCg00690 and AtCg00700) or (ATTaz_0_CG10050 and ATTaz_0_CG10310 and ATTaz_0_CG10360 and ATTaz_0_CG10560 and ATTaz_0_CG10570 and ATTaz_0_1G42060 and ATTaz_0_1G59500 and ATTaz_0_1G70150 and ATTaz_0_2G13910 and ATTaz_0_2G29660 and ATTaz_0_2G29860 and ATTaz_0_3G30370 and ATTaz_0_4G14310 and ATTaz_0_5G64940 and AtCg00070 and AtCg00080 and AtCg00220 and AtCg00300 and AtCg00550 and AtCg00560 and AtCg00570 and AtCg00580 and AtCg00690 and AtCg00700) or (ATTaz_0_CG10050 and ATTaz_0_CG10250 and ATTaz_0_CG10360 and ATTaz_0_CG10560 and ATTaz_0_CG10570 and ATTaz_0_1G42060 and ATTaz_0_1G59500 and ATTaz_0_1G70150 and ATTaz_0_2G13910 and ATTaz_0_2G29660 and ATTaz_0_2G29860 and ATTaz_0_3G30370 and ATTaz_0_4G14310 and ATTaz_0_5G64940 and AtCg00070 and AtCg00080 and AtCg00220 and AtCg00300 and AtCg00550 and AtCg00560 and AtCg00570 and AtCg00580 and AtCg00690 and AtCg00700) or (ATTaz_0_CG10310 and ATTaz_0_CG10360 and ATTaz_0_CG10990 and ATTaz_0_CG11080 and ATTaz_0_CG11200 and ATTaz_0_1G15460 and ATTaz_0_1G42060 and ATTaz_0_1G59500 and ATTaz_0_1G70150 and ATTaz_0_2G13910 and ATTaz_0_2G29660 and ATTaz_0_3G30370 and ATTaz_0_4G28460 and ATTaz_0_5G64940 and AtCg00070 and AtCg00080 and AtCg00220 and AtCg00300 and AtCg00550 and AtCg00560 and AtCg00570 and AtCg00580 and AtCg00690 and AtCg00700) or (ATTaz_0_CG10250 and ATTaz_0_CG10360 and ATTaz_0_CG10990 and ATTaz_0_CG11080 and ATTaz_0_CG11200 and ATTaz_0_1G15460 and ATTaz_0_1G42060 and ATTaz_0_1G59500 and ATTaz_0_1G70150 and ATTaz_0_2G13910 and ATTaz_0_2G29660 and ATTaz_0_3G30370 and ATTaz_0_4G28460 and ATTaz_0_5G64940 and AtCg00070 and AtCg00080 and AtCg00220 and AtCg00300 and AtCg00550 and AtCg00560 and AtCg00570 and AtCg00580 and AtCg00690 and AtCg00700) or (ATTaz_0_CG10310 and ATTaz_0_CG10360 and ATTaz_0_CG10990 and ATTaz_0_CG11000 and ATTaz_0_CG11200 and ATTaz_0_1G15460 and ATTaz_0_1G42060 and ATTaz_0_1G59500 and ATTaz_0_1G70150 and ATTaz_0_2G13910 and ATTaz_0_2G29660 and ATTaz_0_3G30370 and ATTaz_0_4G28460 and ATTaz_0_5G64940 and AtCg00070 and AtCg00080 and AtCg00220 and AtCg00300 and AtCg00550 and AtCg00560 and AtCg00570 and AtCg00580 and AtCg00690 and AtCg00700) or (ATTaz_0_CG10310 and ATTaz_0_CG10360 and ATTaz_0_CG10850 and ATTaz_0_CG11080 and ATTaz_0_CG11200 and ATTaz_0_1G15460 and ATTaz_0_1G42060 and ATTaz_0_1G59500 and ATTaz_0_1G70150 and ATTaz_0_2G13910 and ATTaz_0_2G29660 and ATTaz_0_3G30370 and ATTaz_0_4G28460 and ATTaz_0_5G64940 and AtCg00070 and AtCg00080 and AtCg00220 and AtCg00300 and AtCg00550 and AtCg00560 and AtCg00570 and AtCg00580 and AtCg00690 and AtCg00700) or (ATTaz_0_CG10250 and ATTaz_0_CG10360 and ATTaz_0_CG10990 and ATTaz_0_CG11000 and ATTaz_0_CG11200 and ATTaz_0_1G15460 and ATTaz_0_1G42060 and ATTaz_0_1G59500 and ATTaz_0_1G70150 and ATTaz_0_2G13910 and ATTaz_0_2G29660 and ATTaz_0_3G30370 and ATTaz_0_4G28460 and ATTaz_0_5G64940 and AtCg00070 and AtCg00080 and AtCg00220 and AtCg00300 and AtCg00550 and AtCg00560 and AtCg00570 and AtCg00580 and AtCg00690 and AtCg00700) or (ATTaz_0_CG10250 and ATTaz_0_CG10360 and ATTaz_0_CG10850 and ATTaz_0_CG11080 and ATTaz_0_CG11200 and ATTaz_0_1G15460 and ATTaz_0_1G42060 and ATTaz_0_1G59500 and ATTaz_0_1G70150 and ATTaz_0_2G13910 and ATTaz_0_2G29660 and ATTaz_0_3G30370 and ATTaz_0_4G28460 and ATTaz_0_5G64940 and AtCg00070 and AtCg00080 and AtCg00220 and AtCg00300 and AtCg00550 and AtCg00560 and AtCg00570 and AtCg00580 and AtCg00690 and AtCg00700) or (ATTaz_0_CG10310 and ATTaz_0_CG10360 and ATTaz_0_CG10860 and ATTaz_0_CG10990 and ATTaz_0_CG11200 and ATTaz_0_1G15460 and ATTaz_0_1G42060 and ATTaz_0_1G59500 and ATTaz_0_1G70150 and ATTaz_0_2G13910 and ATTaz_0_2G29660 and ATTaz_0_3G30370 and ATTaz_0_4G28460 and ATTaz_0_5G64940 and AtCg00070 and AtCg00080 and AtCg00220 and AtCg00300 and AtCg00550 and AtCg00560 and AtCg00570 and AtCg00580 and AtCg00690 and AtCg00700) or (ATTaz_0_CG10310 and ATTaz_0_CG10360 and ATTaz_0_CG10850 and ATTaz_0_CG11000 and ATTaz_0_CG11200 and ATTaz_0_1G15460 and ATTaz_0_1G42060 and ATTaz_0_1G59500 and ATTaz_0_1G70150 and ATTaz_0_2G13910 and ATTaz_0_2G29660 and ATTaz_0_3G30370 and ATTaz_0_4G28460 and ATTaz_0_5G64940 and AtCg00070 and AtCg00080 and AtCg00220 and AtCg00300 and AtCg00550 and AtCg00560 and AtCg00570 and AtCg00580 and AtCg00690 and AtCg00700) or (ATTaz_0_CG10250 and ATTaz_0_CG10360 and ATTaz_0_CG10860 and ATTaz_0_CG10990 and ATTaz_0_CG11200 and ATTaz_0_1G15460 and ATTaz_0_1G42060 and ATTaz_0_1G59500 and ATTaz_0_1G70150 and ATTaz_0_2G13910 and ATTaz_0_2G29660 and ATTaz_0_3G30370 and ATTaz_0_4G28460 and ATTaz_0_5G64940 and AtCg00070 and AtCg00080 and AtCg00220 and AtCg00300 and AtCg00550 and AtCg00560 and AtCg00570 and AtCg00580 and AtCg00690 and AtCg00700) or (ATTaz_0_CG10250 and ATTaz_0_CG10360 and ATTaz_0_CG10850 and ATTaz_0_CG11000 and ATTaz_0_CG11200 and ATTaz_0_1G15460 and ATTaz_0_1G42060 and ATTaz_0_1G59500 and ATTaz_0_1G70150 and ATTaz_0_2G13910 and ATTaz_0_2G29660 and ATTaz_0_3G30370 and ATTaz_0_4G28460 and ATTaz_0_5G64940 and AtCg00070 and AtCg00080 and AtCg00220 and AtCg00300 and AtCg00550 and AtCg00560 and AtCg00570 and AtCg00580 and AtCg00690 and AtCg00700) or (ATTaz_0_CG10310 and ATTaz_0_CG10360 and ATTaz_0_CG10700 and ATTaz_0_CG11080 and ATTaz_0_CG11200 and ATTaz_0_1G15460 and ATTaz_0_1G42060 and ATTaz_0_1G59500 and ATTaz_0_1G70150 and ATTaz_0_2G13910 and ATTaz_0_2G29660 and ATTaz_0_3G30370 and ATTaz_0_4G28460 and ATTaz_0_5G64940 and AtCg00070 and AtCg00080 and AtCg00220 and AtCg00300 and AtCg00550 and AtCg00560 and AtCg00570 and AtCg00580 and AtCg00690 and AtCg00700) or (ATTaz_0_CG10250 and ATTaz_0_CG10360 and ATTaz_0_CG10700 and ATTaz_0_CG11080 and ATTaz_0_CG11200 and ATTaz_0_1G15460 and ATTaz_0_1G42060 and ATTaz_0_1G59500 and ATTaz_0_1G70150 and ATTaz_0_2G13910 and ATTaz_0_2G29660 and ATTaz_0_3G30370 and ATTaz_0_4G28460 and ATTaz_0_5G64940 and AtCg00070 and AtCg00080 and AtCg00220 and AtCg00300 and AtCg00550 and AtCg00560 and AtCg00570 and AtCg00580 and AtCg00690 and AtCg00700) or (ATTaz_0_CG10310 and ATTaz_0_CG10360 and ATTaz_0_CG10850 and ATTaz_0_CG10860 and ATTaz_0_CG11200 and ATTaz_0_1G15460 and ATTaz_0_1G42060 and ATTaz_0_1G59500 and ATTaz_0_1G70150 and ATTaz_0_2G13910 and ATTaz_0_2G29660 and ATTaz_0_3G30370 and ATTaz_0_4G28460 and ATTaz_0_5G64940 and AtCg00070 and AtCg00080 and AtCg00220 and AtCg00300 and AtCg00550 and AtCg00560 and AtCg00570 and AtCg00580 and AtCg00690 and AtCg00700) or (ATTaz_0_CG10310 and ATTaz_0_CG10360 and ATTaz_0_CG10710 and ATTaz_0_CG10990 and ATTaz_0_CG11200 and ATTaz_0_1G15460 and ATTaz_0_1G42060 and ATTaz_0_1G59500 and ATTaz_0_1G70150 and ATTaz_0_2G13910 and ATTaz_0_2G29660 and ATTaz_0_3G30370 and ATTaz_0_4G28460 and ATTaz_0_5G64940 and AtCg00070 and AtCg00080 and AtCg00220 and AtCg00300 and AtCg00550 and AtCg00560 and AtCg00570 and AtCg00580 and AtCg00690 and AtCg00700) or (ATTaz_0_CG10310 and ATTaz_0_CG10360 and ATTaz_0_CG10700 and ATTaz_0_CG11000 and ATTaz_0_CG11200 and ATTaz_0_1G15460 and ATTaz_0_1G42060 and ATTaz_0_1G59500 and ATTaz_0_1G70150 and ATTaz_0_2G13910 and ATTaz_0_2G29660 and ATTaz_0_3G30370 and ATTaz_0_4G28460 and ATTaz_0_5G64940 and AtCg00070 and AtCg00080 and AtCg00220 and AtCg00300 and AtCg00550 and AtCg00560 and AtCg00570 and AtCg00580 and AtCg00690 and AtCg00700) or (ATTaz_0_CG10250 and ATTaz_0_CG10360 and ATTaz_0_CG10850 and ATTaz_0_CG10860 and ATTaz_0_CG11200 and ATTaz_0_1G15460 and ATTaz_0_1G42060 and ATTaz_0_1G59500 and ATTaz_0_1G70150 and ATTaz_0_2G13910 and ATTaz_0_2G29660 and ATTaz_0_3G30370 and ATTaz_0_4G28460 and ATTaz_0_5G64940 and AtCg00070 and AtCg00080 and AtCg00220 and AtCg00300 and AtCg00550 and AtCg00560 and AtCg00570 and AtCg00580 and AtCg00690 and AtCg00700) or (ATTaz_0_CG10310 and ATTaz_0_CG10360 and ATTaz_0_CG10560 and ATTaz_0_CG11080 and ATTaz_0_CG11200 and ATTaz_0_1G15460 and ATTaz_0_1G42060 and ATTaz_0_1G59500 and ATTaz_0_1G70150 and ATTaz_0_2G13910 and ATTaz_0_2G29660 and ATTaz_0_3G30370 and ATTaz_0_4G28460 and ATTaz_0_5G64940 and AtCg00070 and AtCg00080 and AtCg00220 and AtCg00300 and AtCg00550 and AtCg00560 and AtCg00570 and AtCg00580 and AtCg00690 and AtCg00700) or (ATTaz_0_CG10250 and ATTaz_0_CG10360 and ATTaz_0_CG10710 and ATTaz_0_CG10990 and ATTaz_0_CG11200 and ATTaz_0_1G15460 and ATTaz_0_1G42060 and ATTaz_0_1G59500 and ATTaz_0_1G70150 and ATTaz_0_2G13910 and ATTaz_0_2G29660 and ATTaz_0_3G30370 and ATTaz_0_4G28460 and ATTaz_0_5G64940 and AtCg00070 and AtCg00080 and AtCg00220 and AtCg00300 and AtCg00550 and AtCg00560 and AtCg00570 and AtCg00580 and AtCg00690 and AtCg00700) or (ATTaz_0_CG10250 and ATTaz_0_CG10360 and ATTaz_0_CG10700 and ATTaz_0_CG11000 and ATTaz_0_CG11200 and ATTaz_0_1G15460 and ATTaz_0_1G42060 and ATTaz_0_1G59500 and ATTaz_0_1G70150 and ATTaz_0_2G13910 and ATTaz_0_2G29660 and ATTaz_0_3G30370 and ATTaz_0_4G28460 and ATTaz_0_5G64940 and AtCg00070 and AtCg00080 and AtCg00220 and AtCg00300 and AtCg00550 and AtCg00560 and AtCg00570 and AtCg00580 and AtCg00690 and AtCg00700) or (ATTaz_0_CG10250 and ATTaz_0_CG10360 and ATTaz_0_CG10560 and ATTaz_0_CG11080 and ATTaz_0_CG11200 and ATTaz_0_1G15460 and ATTaz_0_1G42060 and ATTaz_0_1G59500 and ATTaz_0_1G70150 and ATTaz_0_2G13910 and ATTaz_0_2G29660 and ATTaz_0_3G30370 and ATTaz_0_4G28460 and ATTaz_0_5G64940 and AtCg00070 and AtCg00080 and AtCg00220 and AtCg00300 and AtCg00550 and AtCg00560 and AtCg00570 and AtCg00580 and AtCg00690 and AtCg00700) or (ATTaz_0_CG10310 and ATTaz_0_CG10360 and ATTaz_0_CG10710 and ATTaz_0_CG10850 and ATTaz_0_CG11200 and ATTaz_0_1G15460 and ATTaz_0_1G42060 and ATTaz_0_1G59500 and ATTaz_0_1G70150 and ATTaz_0_2G13910 and ATTaz_0_2G29660 and ATTaz_0_3G30370 and ATTaz_0_4G28460 and ATTaz_0_5G64940 and AtCg00070 and AtCg00080 and AtCg00220 and AtCg00300 and AtCg00550 and AtCg00560 and AtCg00570 and AtCg00580 and AtCg00690 and AtCg00700) or (ATTaz_0_CG10310 and ATTaz_0_CG10360 and ATTaz_0_CG10700 and ATTaz_0_CG10860 and ATTaz_0_CG11200 and ATTaz_0_1G15460 and ATTaz_0_1G42060 and ATTaz_0_1G59500 and ATTaz_0_1G70150 and ATTaz_0_2G13910 and ATTaz_0_2G29660 and ATTaz_0_3G30370 and ATTaz_0_4G28460 and ATTaz_0_5G64940 and AtCg00070 and AtCg00080 and AtCg00220 and AtCg00300 and AtCg00550 and AtCg00560 and AtCg00570 and AtCg00580 and AtCg00690 and AtCg00700) or (ATTaz_0_CG10310 and ATTaz_0_CG10360 and ATTaz_0_CG10570 and ATTaz_0_CG10990 and ATTaz_0_CG11200 and ATTaz_0_1G15460 and ATTaz_0_1G42060 and ATTaz_0_1G59500 and ATTaz_0_1G70150 and ATTaz_0_2G13910 and ATTaz_0_2G29660 and ATTaz_0_3G30370 and ATTaz_0_4G28460 and ATTaz_0_5G64940 and AtCg00070 and AtCg00080 and AtCg00220 and AtCg00300 and AtCg00550 and AtCg00560 and AtCg00570 and AtCg00580 and AtCg00690 and AtCg00700) or (ATTaz_0_CG10310 and ATTaz_0_CG10360 and ATTaz_0_CG10560 and ATTaz_0_CG11000 and ATTaz_0_CG11200 and ATTaz_0_1G15460 and ATTaz_0_1G42060 and ATTaz_0_1G59500 and ATTaz_0_1G70150 and ATTaz_0_2G13910 and ATTaz_0_2G29660 and ATTaz_0_3G30370 and ATTaz_0_4G28460 and ATTaz_0_5G64940 and AtCg00070 and AtCg00080 and AtCg00220 and AtCg00300 and AtCg00550 and AtCg00560 and AtCg00570 and AtCg00580 and AtCg00690 and AtCg00700) or (ATTaz_0_CG10250 and ATTaz_0_CG10360 and ATTaz_0_CG10710 and ATTaz_0_CG10850 and ATTaz_0_CG11200 and ATTaz_0_1G15460 and ATTaz_0_1G42060 and ATTaz_0_1G59500 and ATTaz_0_1G70150 and ATTaz_0_2G13910 and ATTaz_0_2G29660 and ATTaz_0_3G30370 and ATTaz_0_4G28460 and ATTaz_0_5G64940 and AtCg00070 and AtCg00080 and AtCg00220 and AtCg00300 and AtCg00550 and AtCg00560 and AtCg00570 and AtCg00580 and AtCg00690 and AtCg00700) or (ATTaz_0_CG10250 and ATTaz_0_CG10360 and ATTaz_0_CG10700 and ATTaz_0_CG10860 and ATTaz_0_CG11200 and ATTaz_0_1G15460 and ATTaz_0_1G42060 and ATTaz_0_1G59500 and ATTaz_0_1G70150 and ATTaz_0_2G13910 and ATTaz_0_2G29660 and ATTaz_0_3G30370 and ATTaz_0_4G28460 and ATTaz_0_5G64940 and AtCg00070 and AtCg00080 and AtCg00220 and AtCg00300 and AtCg00550 and AtCg00560 and AtCg00570 and AtCg00580 and AtCg00690 and AtCg00700) or (ATTaz_0_CG10250 and ATTaz_0_CG10360 and ATTaz_0_CG10570 and ATTaz_0_CG10990 and ATTaz_0_CG11200 and ATTaz_0_1G15460 and ATTaz_0_1G42060 and ATTaz_0_1G59500 and ATTaz_0_1G70150 and ATTaz_0_2G13910 and ATTaz_0_2G29660 and ATTaz_0_3G30370 and ATTaz_0_4G28460 and ATTaz_0_5G64940 and AtCg00070 and AtCg00080 and AtCg00220 and AtCg00300 and AtCg00550 and AtCg00560 and AtCg00570 and AtCg00580 and AtCg00690 and AtCg00700) or (ATTaz_0_CG10250 and ATTaz_0_CG10360 and ATTaz_0_CG10560 and ATTaz_0_CG11000 and ATTaz_0_CG11200 and ATTaz_0_1G15460 and ATTaz_0_1G42060 and ATTaz_0_1G59500 and ATTaz_0_1G70150 and ATTaz_0_2G13910 and ATTaz_0_2G29660 and ATTaz_0_3G30370 and ATTaz_0_4G28460 and ATTaz_0_5G64940 and AtCg00070 and AtCg00080 and AtCg00220 and AtCg00300 and AtCg00550 and AtCg00560 and AtCg00570 and AtCg00580 and AtCg00690 and AtCg00700) or (ATTaz_0_CG10310 and ATTaz_0_CG10360 and ATTaz_0_CG10570 and ATTaz_0_CG10850 and ATTaz_0_CG11200 and ATTaz_0_1G15460 and ATTaz_0_1G42060 and ATTaz_0_1G59500 and ATTaz_0_1G70150 and ATTaz_0_2G13910 and ATTaz_0_2G29660 and ATTaz_0_3G30370 and ATTaz_0_4G28460 and ATTaz_0_5G64940 and AtCg00070 and AtCg00080 and AtCg00220 and AtCg00300 and AtCg00550 and AtCg00560 and AtCg00570 and AtCg00580 and AtCg00690 and AtCg00700) or (ATTaz_0_CG10310 and ATTaz_0_CG10360 and ATTaz_0_CG10560 and ATTaz_0_CG10860 and ATTaz_0_CG11200 and ATTaz_0_1G15460 and ATTaz_0_1G42060 and ATTaz_0_1G59500 and ATTaz_0_1G70150 and ATTaz_0_2G13910 and ATTaz_0_2G29660 and ATTaz_0_3G30370 and ATTaz_0_4G28460 and ATTaz_0_5G64940 and AtCg00070 and AtCg00080 and AtCg00220 and AtCg00300 and AtCg00550 and AtCg00560 and AtCg00570 and AtCg00580 and AtCg00690 and AtCg00700) or (ATTaz_0_CG10310 and ATTaz_0_CG10360 and ATTaz_0_CG10700 and ATTaz_0_CG10710 and ATTaz_0_CG11200 and ATTaz_0_1G15460 and ATTaz_0_1G42060 and ATTaz_0_1G59500 and ATTaz_0_1G70150 and ATTaz_0_2G13910 and ATTaz_0_2G29660 and ATTaz_0_3G30370 and ATTaz_0_4G28460 and ATTaz_0_5G64940 and AtCg00070 and AtCg00080 and AtCg00220 and AtCg00300 and AtCg00550 and AtCg00560 and AtCg00570 and AtCg00580 and AtCg00690 and AtCg00700) or (ATTaz_0_CG10250 and ATTaz_0_CG10360 and ATTaz_0_CG10570 and ATTaz_0_CG10850 and ATTaz_0_CG11200 and ATTaz_0_1G15460 and ATTaz_0_1G42060 and ATTaz_0_1G59500 and ATTaz_0_1G70150 and ATTaz_0_2G13910 and ATTaz_0_2G29660 and ATTaz_0_3G30370 and ATTaz_0_4G28460 and ATTaz_0_5G64940 and AtCg00070 and AtCg00080 and AtCg00220 and AtCg00300 and AtCg00550 and AtCg00560 and AtCg00570 and AtCg00580 and AtCg00690 and AtCg00700) or (ATTaz_0_CG10250 and ATTaz_0_CG10360 and ATTaz_0_CG10560 and ATTaz_0_CG10860 and ATTaz_0_CG11200 and ATTaz_0_1G15460 and ATTaz_0_1G42060 and ATTaz_0_1G59500 and ATTaz_0_1G70150 and ATTaz_0_2G13910 and ATTaz_0_2G29660 and ATTaz_0_3G30370 and ATTaz_0_4G28460 and ATTaz_0_5G64940 and AtCg00070 and AtCg00080 and AtCg00220 and AtCg00300 and AtCg00550 and AtCg00560 and AtCg00570 and AtCg00580 and AtCg00690 and AtCg00700) or (ATTaz_0_CG10250 and ATTaz_0_CG10360 and ATTaz_0_CG10700 and ATTaz_0_CG10710 and ATTaz_0_CG11200 and ATTaz_0_1G15460 and ATTaz_0_1G42060 and ATTaz_0_1G59500 and ATTaz_0_1G70150 and ATTaz_0_2G13910 and ATTaz_0_2G29660 and ATTaz_0_3G30370 and ATTaz_0_4G28460 and ATTaz_0_5G64940 and AtCg00070 and AtCg00080 and AtCg00220 and AtCg00300 and AtCg00550 and AtCg00560 and AtCg00570 and AtCg00580 and AtCg00690 and AtCg00700) or (ATTaz_0_CG10310 and ATTaz_0_CG10360 and ATTaz_0_CG10570 and ATTaz_0_CG10700 and ATTaz_0_CG11200 and ATTaz_0_1G15460 and ATTaz_0_1G42060 and ATTaz_0_1G59500 and ATTaz_0_1G70150 and ATTaz_0_2G13910 and ATTaz_0_2G29660 and ATTaz_0_3G30370 and ATTaz_0_4G28460 and ATTaz_0_5G64940 and AtCg00070 and AtCg00080 and AtCg00220 and AtCg00300 and AtCg00550 and AtCg00560 and AtCg00570 and AtCg00580 and AtCg00690 and AtCg00700) or (ATTaz_0_CG10310 and ATTaz_0_CG10360 and ATTaz_0_CG10560 and ATTaz_0_CG10710 and ATTaz_0_CG11200 and ATTaz_0_1G15460 and ATTaz_0_1G42060 and ATTaz_0_1G59500 and ATTaz_0_1G70150 and ATTaz_0_2G13910 and ATTaz_0_2G29660 and ATTaz_0_3G30370 and ATTaz_0_4G28460 and ATTaz_0_5G64940 and AtCg00070 and AtCg00080 and AtCg00220 and AtCg00300 and AtCg00550 and AtCg00560 and AtCg00570 and AtCg00580 and AtCg00690 and AtCg00700) or (ATTaz_0_CG10250 and ATTaz_0_CG10360 and ATTaz_0_CG10570 and ATTaz_0_CG10700 and ATTaz_0_CG11200 and ATTaz_0_1G15460 and ATTaz_0_1G42060 and ATTaz_0_1G59500 and ATTaz_0_1G70150 and ATTaz_0_2G13910 and ATTaz_0_2G29660 and

Subsystem: Lightreactions